di-trans,poly-cis-undecaprenyl phosphate biosynthesis in an organism or community that the file does not name
Subsystem of EL (cumbof/muODE), a genome-scale metabolic model of an organism or community that the file does not name. It holds 10 reactions and 2 genes.

- 7 Isopentenyldiphosphate + trans,trans,cis-Geranylgeranyl diphosphate → 7 H+ + 7 PPi + Bactoprenyl diphosphate in the cytosol. (2E,6E)-farnesyl-diphosphate:isopentenyl-diphosphate cistransferase (adding 8 isopentenyl units) (EC 2.5.1.31), encoded by CP001726_1_2465.
- H2O + Bactoprenyl diphosphate → 2 H+ + Phosphate + Undecaprenylphosphate in the cytosol. Undecaprenyl-diphosphate phosphohydrolase (EC 3.6.1.27), encoded by CP001726_1_945.
- 8 Isopentenyldiphosphate + Farnesyldiphosphate → 8 H+ + 8 PPi + Bactoprenyl diphosphate in the cytosol. Undecaprenyl diphosphate synthase (EC 2.5.1.31), encoded by CP001726_1_2465.
- H+ + Isopentenyldiphosphate + trans,trans,cis-Geranylgeranyl diphosphate → PPi + ditrans,dicis-Pentaprenyl diphosphate in the cytosol. trans,trans,cis-geranylgeranyl-diphosphate:isopentenyl-diphosphate (EC 2.5.1.31), encoded by CP001726_1_2465.
- Isopentenyldiphosphate + ditrans,dicis-Pentaprenyl diphosphate → H+ + PPi + ditrans,tricis-Hexaprenyl diphosphate in the cytosol. ditrans,dicis-pentaprenyl-diphosphate:isopentenyl-diphosphate (EC 2.5.1.31), encoded by CP001726_1_2465.
- Isopentenyldiphosphate + ditrans,tricis-Hexaprenyl diphosphate → H+ + PPi + ditrans,tetracis-Heptaprenyl diphosphate in the cytosol. ditrans,tricis-hexaprenyl-diphosphate:isopentenyl-diphosphate (EC 2.5.1.31), encoded by CP001726_1_2465.
- Isopentenyldiphosphate + ditrans,tetracis-Heptaprenyl diphosphate → H+ + PPi + ditrans,pentacis-Octaprenyl diphosphate in the cytosol. ditrans,tetracis-heptaprenyl-diphosphate:isopentenyl-diphosphate (EC 2.5.1.31), encoded by CP001726_1_2465.
- Isopentenyldiphosphate + ditrans,pentacis-Octaprenyl diphosphate → H+ + PPi + ditrans,hexacis-Nonaprenyl diphosphate in the cytosol. ditrans,pentacis-octaprenyl-diphosphate:isopentenyl-diphosphate (EC 2.5.1.31), encoded by CP001726_1_2465.
- Isopentenyldiphosphate + ditrans,hexacis-Nonaprenyl diphosphate → 3 H+ + PPi + all trans Decaprenyl diphosphate in the cytosol. ditrans,hexacis-nonaprenyl-diphosphate:isopentenyl-diphosphate (EC 2.5.1.31), encoded by CP001726_1_2465.
- Isopentenyldiphosphate + all trans Decaprenyl diphosphate → H+ + PPi + Bactoprenyl diphosphate in the cytosol. Di-trans-poly-cis-decaprenylcistransferase (EC 2.5.1.31), encoded by CP001726_1_2465.